One subsystem of Youngiibacter_fragilis_232_101_SEED_model (sandialabs/RetSynth), a genome-scale metabolic model of Youngiibacter fragilis: 10 reactions and 12 genes.
The model file names no subsystems; reactions are grouped by the subsystem or pathway that their identifiers have in BiGG, VMH, KEGG or MetaCyc, so a group may be only a fragment of its pathway.

1. N6-Acetyl-LL-2,6-diaminoheptanedioate amidohydrolase, EC 3.5.1.47
   H2O + N-acetyl-LL-2,6-diaminopimelate ⇌ LL-2,6-Diaminopimelate + Acetate  (cytosol_0)
   Genes: kb|g.216537.CDS.594 or kb|g.216537.CDS.695 or kb|g.216537.CDS.1623

2. LL-2,6-Diaminoheptanedioate 2-epimerase, EC 5.1.1.7
   LL-2,6-Diaminopimelate ⇌ meso-2,6-Diaminopimelate  (cytosol_0)
   Genes: kb|g.216537.CDS.3077

3. meso-2,6-diaminoheptanedioate:NADP+ oxidoreductase (deaminating), EC 1.4.1.16
   NADP + H2O + meso-2,6-Diaminopimelate ⇌ H+ + NH3 + L-2-Amino-6-oxopimelate + NADPH  (cytosol_0)
   Genes: kb|g.216537.CDS.3389

4. rxn03012, EC 3.5.99.-
   L-2-Amino-6-oxopimelate ⇌ H+ + H2O + tetrahydrodipicolinate  (cytosol_0)
   Genes: unknown gene

5. 2,3,4,5-Tetrahydrodipicolinate:NADP+ oxidoreductase, EC 1.3.1.26
   NADP + tetrahydrodipicolinate ⇌ Dihydrodipicolinate + H+ + NADPH  (cytosol_0)
   Genes: kb|g.216537.CDS.2237

6. UDP-N-acetylmuramoyl-L-alanyl-D-glutamate:meso-2,6-, EC 6.3.2.13
   ATP + UDP-N-acetylmuramoyl-L-alanyl-D-glutamate + meso-2,6-Diaminopimelate → H+ + Phosphate + UDP-N-acetylmuramoyl-L-alanyl-D-gamma-glutamyl-meso-2-6-diaminopimelate + ADP  (cytosol_0)
   Genes: kb|g.216537.CDS.1972

7. UDP-N-acetylmuramoyl-L-alanyl-D-glutamyl-meso-2,6-, EC 6.3.2.10
   ATP + UDP-N-acetylmuramoyl-L-alanyl-D-gamma-glutamyl-meso-2-6-diaminopimelate + Ala-Ala → H+ + Phosphate + ADP + UDP-N-acetylmuramoyl-L-alanyl-D-glutamyl-6-carboxy-L-lysyl-D-alanyl- D-alanine  (cytosol_0)
   Genes: kb|g.216537.CDS.633

8. meso-2,6-Diaminoheptanedioate carboxy-lyase, EC 4.1.1.20
   H+ + meso-2,6-Diaminopimelate → CO2 + L-Lysine  (cytosol_0)
   Genes: kb|g.216537.CDS.1307

9. LL-2,6-diaminoheptanedioate:2-oxoglutarate aminotransferase, EC 2.6.1.83
   LL-2,6-Diaminopimelate + 2-Oxoglutarate → H+ + H2O + tetrahydrodipicolinate + L-Glutamate  (cytosol_0)
   Genes: kb|g.216537.CDS.3043

10. 2-Hydroxybutane-1,2,4-tricarboxylate 2-oxoglutarate-lyase, EC 4.1.3.21
   H2O + 2-Oxoglutarate + Acetyl-CoA → Homocitrate + H+ + CoA  (cytosol_0)
   Genes: kb|g.216537.CDS.2253 or kb|g.216537.CDS.2670

Subsystem: Lysine biosynthesis